Organism: Mus musculus
Category: Metabolic
Propagated by homology from PW038710

Summary:
A triglyceride (TG, triacylglycerol, TAG, or triacylglyceride) is an ester derived from glycerol and three fatty acids. Triglycerides are the main constituents of body fat in humans and other animals, as well as vegetable fat. They are also present in the blood to enable the bidirectional transference of adipose fat and blood glucose from the liver, and are a major component of human skin oils. (Wikipedia) De novo biosynthesis of triglycerides is also known as the phosphatidic acid pathway, and it is mainly associated with the liver and adipose tissue. All membrane-localized enzymes are coloured dark green in the image. First, dihydroxyacetone phosphate (or glycerone phosphate) from glycolysis is used by the cytosolic enzyme glycerol-3-phosphate dehydrogenase [NAD(+)] to synthesize sn-glycerol 3-phosphate. Second, the mitochondrial outer membrane enzyme glycerol-3-phosphate acyltransferase esterifies an acyl-group to the sn-1 position of sn-glycerol 3-phosphate to form 1-acyl-sn-glycerol 3-phosphate (lysophosphatidic acid or LPA). The next three steps are localized to the endoplasmic reticulum membrane. The enzyme 1-acyl-sn-glycerol-3-phosphate acyltransferase converts LPA into phosphatidic acid (1,2-diacyl-sn-glycerol 3-phosphate) by esterifying an acyl-group to the sn-2 position of the glycerol backbone. Next, magnesium-dependent phosphatidate phosphatase catalyzes the conversion of phosphatidic acid into diacylglycerol. Last, the enzyme diacylglycerol O-acyltransferase synthesizes triacylglycerol from diacylglycerol and a fatty acyl-CoA.

Reactions among these elements:
1. Dihydroxyacetone phosphate + NADH => Glycerol 3-phosphate + NAD; enzyme: Glycerol-3-phosphate dehydrogenase [NAD(+)], cytoplasmic (Gpd1)
2. Octanoyl-CoA + Glycerol 3-phosphate => Coenzyme A + LysoPA(8:0/0:0); enzyme: Glycerol-3-phosphate acyltransferase (Gpam)
3. LysoPA(8:0/0:0) + Isodocosanoyl-CoA => Coenzyme A + PA(8:0/i-22:0); enzyme: 1-Acyl-sn-glycerol-3-phosphate acyltransferase (Agpat2)
4. PA(8:0/i-22:0) + Water => DG(8:0/i-22:0/0:0) + Phosphate; enzyme: Phosphatidate phosphatase (Lpin1)
5. DG(8:0/i-22:0/0:0) + Decanoyl-CoA => TG(8:0/i-22:0/10:0) + Coenzyme A; enzyme: Diacylglycerol O-acyltransferase

Proteins:
Glycerol-3-phosphate dehydrogenase [NAD(+)], cytoplasmic (Gpd1, P13707)

Metabolites:
Coenzyme A; Decanoyl-CoA; DG(8:0/i-22:0/0:0); Dihydroxyacetone phosphate; Glycerol 3-phosphate; Hydrogen Ion; Isodocosanoyl-CoA; LysoPA(8:0/0:0); NAD; NADH; Octanoyl-CoA; PA(8:0/i-22:0); Phosphate; TG(8:0/i-22:0/10:0); Water

Pathway: De Novo Triacylglycerol Biosynthesis TG(8:0/i-22:0/10:0) (PW147768)